Propanoate metabolism in Corynebacterium diphtheriae bv. mitis str. ISS 3319
Subsystem of 1450520.3 (emmamglass/ProbioticsAndWomensHealth), a genome-scale metabolic model of Corynebacterium diphtheriae bv. mitis str. ISS 3319. It holds 6 reactions and 10 genes.
The model file names no subsystems; reactions are grouped by the subsystem or pathway that their identifiers have in BiGG, VMH, KEGG or MetaCyc, so a group may be only a fragment of its pathway.
The model names genes by KEGG entries, such as cdi:DIP0741. These are probably homologs, not this organism's own genes.

1. Malonyl-Coa:Pyruvate Carboxytransferase (rxn00258_c), EC 2.1.3.1
   Pyruvate + Malonyl-CoA <=> Acetyl-CoA + Oxaloacetate  (cytosol)
   Genes: cdi:DIP0741 or cdi:DIP0739 or cdi:DIP0742 or cds:CDC7B_0690

2. (S)-2-Methyl-3-oxopropanoyl-CoA:pyruvate carboxyltransferase (rxn00678_c), EC 2.1.3.1
   Pyruvate + D-methylmalonyl-CoA <=> Oxaloacetate + Propionyl-CoA  (cytosol)
   Genes: cdi:DIP0739

3. 2-Oxobutanoate formate lyase (rxn35425_c), EC 2.3.1.-, 2.3.1.54
   CoA + 2-Oxobutyrate <=> Formate + Propionyl-CoA  (cytosol)
   Genes: cdip:ERS451417_00304 or cdp:CD241_0319

4. PTAALT-RXN (rxn28107_c), EC 2.3.1.-, 2.3.1.222, 2.3.1.8
   Phosphate + Propionyl-CoA <=> CoA + Propionyl phosphate  (cytosol)
   Genes: cdip:ERS451417_02058

5. ATP:propanoate phosphotransferase (rxn28091_c), EC 2.7.2.1, 2.7.2.15
   Propionate + ATP <=> Propionyl phosphate + ADP  (cytosol)
   Genes: cdh:CDB402_1909

6. 2-Hydroxybutyrate:NAD+ oxidoreductase (rxn00741_c), EC 1.1.1.27
   2-Hydroxybutyrate + NAD <=> NADH + H+ + 2-Oxobutyrate  (cytosol)
   Genes: cdp:CD241_2145 or cdt:CDHC01_0367

Genes: cdi:DIP0741, cdi:DIP0739, cdi:DIP0742, cds:CDC7B_0690, cdip:ERS451417_00304, cdp:CD241_0319, cdh:CDB402_1909, cdip:ERS451417_02058, cdp:CD241_2145, cdt:CDHC01_0367